AGORA2 Enterococcus faecium UAA909: Phenylalanine metabolism
Organism: Enterococcus faecium UAA909
12 reactions and 15 genes.

reaction | equation | compartment | EC | gene rule | PMID
DDPA: 3-deoxy-D-arabino-heptulosonate 7-phosphate synthetase | D-Erythrose 4-phosphate + H2O + Phosphoenolpyruvate => 2-Dehydro-3-deoxy-D-arabino-heptonate 7-phosphate + phosphate | cytosol | 4.1.2.15 | unknown genes and SMK_RS11625 | -
DHQS: 3-dehydroquinate synthase | 2-Dehydro-3-deoxy-D-arabino-heptonate 7-phosphate => 3-Dehydroquinate + phosphate | cytosol | 4.2.3.4 | SMK_RS11630 | -
DHQTi: 3-dehydroquinate dehydratase, irreversible | 3-Dehydroquinate => 3-Dehydroshikimate + H2O | cytosol | 4.2.1.10 | SMK_RS10940 | -
SHK3Dr: shikimate dehydrogenase | 3-Dehydroshikimate + H+ + NADPH <=> NADP+ + Shikimate | cytosol | 1.1.1.25 | SMK_RS12660 | -
SHKK: shikimate kinase | ATP + Shikimate => ADP + H+ + Shikimate 5-phosphate | cytosol | 2.7.1.71 | 1157476.3.686_1.peg | -
PSCVT: 3-phosphoshikimate 1-carboxyvinyltransferase | Phosphoenolpyruvate + Shikimate 5-phosphate <=> 5-O-(1-Carboxyvinyl)-3-phosphoshikimate + phosphate | cytosol | 2.5.1.19 | 1157476.3.685_6.peg | -
CHORS: chorismate synthase | 5-O-(1-Carboxyvinyl)-3-phosphoshikimate => chorismate + phosphate | cytosol | 4.2.3.5 | 1157476.3.683_9.peg | -
CHORM: chorismate mutase | chorismate => Prephenate | cytosol | 5.4.99.5 | 1157476.3.172_10.peg | -
LARGNAT: L-arogenate:2-oxoglutarate aminotransferase | L-Arogenate + Oxaloacetate <=> L-aspartate + Prephenate | cytosol | 2.6.1.57 | 1157476.3.1284_21.peg or 1157476.3.1451_21.peg or 1157476.3.1820_21.peg or 1157476.3.2508_21.peg or 1157476.3.2580_18.peg | -
PPNDH: prephenate dehydratase | H+ + Prephenate => CO2 + H2O + keto-phenylpyruvate | cytosol | 4.2.1.51 | 1157476.3.687_13.peg | -
PHETA1: Phenylalanine Transaminase | 2-Oxoglutarate + L-phenylalanine <=> L-glutamate + keto-phenylpyruvate | cytosol | 2.6.1.1, 2.6.1.42, 2.6.1.5, 2.6.1.57, 2.6.1.58, 2.6.1.9 | 1157476.3.1284_21.peg or 1157476.3.1451_21.peg or 1157476.3.1820_21.peg or 1157476.3.2508_21.peg or 1157476.3.2580_18.peg | -
HOPNTAL: 4-hydroxy-2-oxopentanoate aldolase | 4-Hydroxy-2-oxopentanoate => Acetaldehyde + Pyruvate | cytosol | 4.1.3.39 | SMK_RS14745 | -